output_pathwaytools_HS (PaulineGHG/aucomana): tetrahydrofolate biosynthesis
Organism: an organism or community that the file does not name
3 reactions and 3 genes.

1. dihydrofolate reductase
   a 7,8-dihydrofolate + NADPH + H+ -> a tetrahydrofolate + NADP+  (cytosol)
   Genes: CP000802_1_0054

2. dihydropteroate synthase
   (7,8-dihydropterin-6-yl)methyl diphosphate + 4-aminobenzoate -> 7,8-dihydropteroate + diphosphate  (cytosol)
   Genes: CP000802_1_3371

3. tetrahydrofolate synthase/dihydrofolate synthase
   L-glutamate + ATP + 7,8-dihydropteroate -> H+ + 7,8-dihydrofolate monoglutamate + phosphate + ADP  (cytosol)
   Genes: CP000802_1_2455